A KEGG organism pathway
Organism: Equus asinus (ass) (Eukaryotes > Animals > Mammals > Perissodactyla) (part 2 of 14)
The steps and any description are KEGG's general ones. This genome's genes are matched to them by orthology.

[Reaction sequence 4]
(12) trans-Oct-2-enoyl-CoA <=> Octanoyl-CoA. Octanoyl-CoA + NADP+ <=> trans-Oct-2-enoyl-CoA + NADPH + H+ (R03776, EC 1.3.1.38). Catalysed by mitochondrial enoyl-[acyl-carrier protein] reductase / trans-2-enoyl-CoA reductase: MECR.
(13) Octanoyl-CoA + Acetyl-CoA <=> 3-Oxodecanoyl-CoA. Reaction R03778 (ACAA2, HADHB, 123286739, ACAA1), as in step 16 of reaction sequence 3.
(14) 3-Oxodecanoyl-CoA <=> (S)-Hydroxydecanoyl-CoA. Reaction R04743 (HADH, EHHADH, HADHA), as in step 15 of reaction sequence 3.
(15) (S)-Hydroxydecanoyl-CoA <=> trans-Dec-2-enoyl-CoA. Reaction R04744 (ECHS1, EHHADH, HADHA), as in step 14 of reaction sequence 3.
(16) trans-Dec-2-enoyl-CoA <=> Decanoyl-CoA. Decanoyl-CoA + NADP+ <=> trans-Dec-2-enoyl-CoA + NADPH + H+ (R04753, EC 1.3.1.38). Catalysed by mitochondrial enoyl-[acyl-carrier protein] reductase / trans-2-enoyl-CoA reductase: MECR.
(17) Decanoyl-CoA + Acetyl-CoA <=> 3-Oxododecanoyl-CoA. Reaction R04742 (ACAA2, HADHB, 123286739, ACAA1), as in step 12 of reaction sequence 3.
(18) 3-Oxododecanoyl-CoA <=> (S)-3-Hydroxydodecanoyl-CoA. Reaction R04741 (HADH, EHHADH, HADHA), as in step 11 of reaction sequence 3.
(19) (S)-3-Hydroxydodecanoyl-CoA <=> 2-trans-Dodecenoyl-CoA. Reaction R04170 (ECHS1, EHHADH, HADHA), as in step 10 of reaction sequence 3.
(20) 2-trans-Dodecenoyl-CoA <=> Lauroyl-CoA. Lauroyl-CoA + NADP+ <=> 2-trans-Dodecenoyl-CoA + NADPH + H+ (R03856, EC 1.3.1.38). Catalysed by mitochondrial enoyl-[acyl-carrier protein] reductase / trans-2-enoyl-CoA reductase: MECR.
(21) Lauroyl-CoA + Acetyl-CoA <=> 3-Oxotetradecanoyl-CoA. Reaction R03858 (ACAA2, HADHB, 123286739, ACAA1), as in step 8 of reaction sequence 3.
(22) 3-Oxotetradecanoyl-CoA <=> (S)-3-Hydroxytetradecanoyl-CoA. Reaction R04739 (HADH, EHHADH, HADHA), as in step 7 of reaction sequence 3.
(23) (S)-3-Hydroxytetradecanoyl-CoA <=> trans-Tetradec-2-enoyl-CoA. Reaction R04740 (ECHS1, EHHADH, HADHA), as in step 6 of reaction sequence 3.
(24) trans-Tetradec-2-enoyl-CoA <=> Tetradecanoyl-CoA. Tetradecanoyl-CoA + NADP+ <=> trans-Tetradec-2-enoyl-CoA + NADPH + H+ (R03989, EC 1.3.1.38). Catalysed by mitochondrial enoyl-[acyl-carrier protein] reductase / trans-2-enoyl-CoA reductase: MECR.
(25) Tetradecanoyl-CoA + Acetyl-CoA <=> 3-Oxopalmitoyl-CoA. Reaction R03991 (ACAA2, HADHB, 123286739, ACAA1), as in step 4 of reaction sequence 3.
(26) 3-Oxopalmitoyl-CoA <=> (S)-3-Hydroxyhexadecanoyl-CoA. Reaction R04737 (HADH, EHHADH, HADHA), as in step 3 of reaction sequence 3.
(27) (S)-3-Hydroxyhexadecanoyl-CoA <=> trans-Hexadec-2-enoyl-CoA. Reaction R04738 (ECHS1, EHHADH, HADHA), as in step 2 of reaction sequence 3.
(28) trans-Hexadec-2-enoyl-CoA <=> Palmitoyl-CoA. Palmitoyl-CoA + NADP+ <=> trans-Hexadec-2-enoyl-CoA + NADPH + H+ (R01278, EC 1.3.1.38). Catalysed by mitochondrial enoyl-[acyl-carrier protein] reductase / trans-2-enoyl-CoA reductase: MECR.

[Reaction sequence 5]
(1) trans,trans-Farnesyl diphosphate <=> Presqualene diphosphate. 2 trans,trans-Farnesyl diphosphate <=> Diphosphate + Presqualene diphosphate (R00702, EC 2.5.1.21). Catalysed by farnesyl-diphosphate farnesyltransferase: FDFT1 (106822581).
(2) Presqualene diphosphate <=> Squalene. Presqualene diphosphate + NADPH + H+ <=> Diphosphate + Squalene + NADP+ (R02872, EC 2.5.1.21). Catalysed by farnesyl-diphosphate farnesyltransferase: FDFT1.
(3) Squalene <=> (S)-2,3-Epoxysqualene. Squalene + Oxygen + [Reduced NADPH---hemoprotein reductase] <=> (S)-2,3-Epoxysqualene + [Oxidized NADPH---hemoprotein reductase] + H2O (R02874, EC 1.14.14.17). Catalysed by squalene monooxygenase: SQLE (106839365).
(4) (S)-2,3-Epoxysqualene <=> Lanosterol (R03199, EC 5.4.99.7). Catalysed by lanosterol synthase: LSS (106842988).
(5) Lanosterol <=> 4,4-Dimethyl-5alpha-cholesta-8,14,24-trien-3beta-ol. Lanosterol + 3 [Reduced NADPH---hemoprotein reductase] + 3 Oxygen <=> 4,4-Dimethyl-5alpha-cholesta-8,14,24-trien-3beta-ol + Formate + 3 [Oxidized NADPH---hemoprotein reductase] + 4 H2O (R05640, EC 1.14.14.154). Catalysed by sterol 14alpha-demethylase: CYP51A1 (106832249).
(6) 4,4-Dimethyl-5alpha-cholesta-8,14,24-trien-3beta-ol <=> 14-Demethyllanosterol. 14-Demethyllanosterol + NADP+ <=> 4,4-Dimethyl-5alpha-cholesta-8,14,24-trien-3beta-ol + NADPH + H+ (R05639, EC 1.3.1.70). Catalysed by Delta14-sterol reductase: TM7SF2 (106833598); Delta14-sterol reductase (lamin-B receptor): LBR (106844724).
(7) 14-Demethyllanosterol <=> 4alpha-Methylzymosterol-4-carboxylate. 14-Demethyllanosterol + 6 Ferrocytochrome b5 + 3 Oxygen + 6 H+ <=> 4alpha-Methylzymosterol-4-carboxylate + 6 Ferricytochrome b5 + 4 H2O (R07509, EC 1.14.18.9). Catalysed by methylsterol monooxygenase: MSMO1 (106837736).
(8) 4alpha-Methylzymosterol-4-carboxylate <=> 3-Keto-4-methylzymosterol. 4alpha-Methylzymosterol-4-carboxylate + NADP+ <=> 3-Keto-4-methylzymosterol + NADPH + H+ + CO2 (R07494, EC 1.1.1.170). Catalysed by sterol-4alpha-carboxylate 3-dehydrogenase (decarboxylating): NSDHL (106834275).
(9) 3-Keto-4-methylzymosterol <=> 4alpha-Methylzymosterol. 3-Keto-4-methylzymosterol + NADPH + H+ <=> 4alpha-Methylzymosterol + NADP+ (R07495, EC 1.1.1.270). Catalysed by 17beta-estradiol 17-dehydrogenase / 3beta-hydroxysteroid 3-dehydrogenase: HSD17B7 (106823694).
(10) 4alpha-Methylzymosterol <=> 4alpha-Carboxy-5alpha-cholesta-8,24-dien-3beta-ol. 4alpha-Methylzymosterol + 6 Ferrocytochrome b5 + 3 Oxygen + 6 H+ <=> 4alpha-Carboxy-5alpha-cholesta-8,24-dien-3beta-ol + 6 Ferricytochrome b5 + 4 H2O (R12403, EC 1.14.18.9). Catalysed by methylsterol monooxygenase: MSMO1.
(11) 4alpha-Carboxy-5alpha-cholesta-8,24-dien-3beta-ol <=> Zymosterone. 4alpha-Carboxy-5alpha-cholesta-8,24-dien-3beta-ol + NADP+ <=> Zymosterone + NADPH + H+ + CO2 (R12404, EC 1.1.1.170). Catalysed by sterol-4alpha-carboxylate 3-dehydrogenase (decarboxylating): NSDHL.
(12) Zymosterone <=> Zymosterol. Zymosterone + NADPH + H+ <=> Zymosterol + NADP+ (R12405, EC 1.1.1.270). Catalysed by 17beta-estradiol 17-dehydrogenase / 3beta-hydroxysteroid 3-dehydrogenase: HSD17B7.
(13) Zymosterol <=> 5alpha-Cholest-8-en-3beta-ol. Zymosterol + NADPH + H+ <=> 5alpha-Cholest-8-en-3beta-ol + NADP+ (R07498, EC 1.3.1.72). Catalysed by Delta24-sterol reductase: DHCR24 (106833221).
(14) 5alpha-Cholest-8-en-3beta-ol <=> Lathosterol. Lathosterol <=> 5alpha-Cholest-8-en-3beta-ol (R03353, EC 5.3.3.5). Catalysed by cholestenol Delta-isomerase: EBP (106827435).
(15) Lathosterol <=> 7-Dehydrocholesterol. Lathosterol + 2 Ferrocytochrome b5 + Oxygen + 2 H+ <=> 7-Dehydrocholesterol + 2 Ferricytochrome b5 + 2 H2O (R07215, EC 1.14.19.20). Catalysed by Delta7-sterol 5-desaturase: SC5D (106842373).
(16) 7-Dehydrocholesterol <=> Cholesterol. Cholesterol + NAD+ <=> 7-Dehydrocholesterol + NADH + H+ (R01451, EC 1.3.1.21). Catalysed by 7-dehydrocholesterol reductase: DHCR7 (106822732). Alternatively: Cholesterol + NADP+ <=> 7-Dehydrocholesterol + NADPH + H+ (R01456, EC 1.3.1.21). Catalysed by 7-dehydrocholesterol reductase: DHCR7.

[Reaction sequence 6]
(1) Dolichyl phosphate <=> N-Acetyl-D-glucosaminyldiphosphodolichol. UDP-N-acetyl-alpha-D-glucosamine + Dolichyl phosphate <=> UMP + N-Acetyl-D-glucosaminyldiphosphodolichol (R05969, EC 2.7.8.15). Catalysed by UDP-N-acetylglucosamine--dolichyl-phosphate N-acetylglucosaminephosphotransferase: DPAGT1 (106840298).
(2) N-Acetyl-D-glucosaminyldiphosphodolichol <=> N,N'-Chitobiosyldiphosphodolichol. UDP-N-acetyl-D-glucosamine + N-Acetyl-D-glucosaminyldiphosphodolichol <=> UDP + N,N'-Chitobiosyldiphosphodolichol (R05970, EC 2.4.1.141). Catalysed by beta-1,4-N-acetylglucosaminyltransferase: ALG13 (106845125); beta-1,4-N-acetylglucosaminyltransferase: ALG14 (106828111).
(3) N,N'-Chitobiosyldiphosphodolichol <=> (GlcNAc)2 (Man)1 (PP-Dol)1. GDP-D-mannose + N,N'-Chitobiosyldiphosphodolichol <=> GDP + G00003 (R05972, EC 2.4.1.142). Catalysed by beta-1,4-mannosyltransferase: ALG1 (106826034).
(4) (GlcNAc)2 (Man)1 (PP-Dol)1 <=> (GlcNAc)2 (Man)2 (PP-Dol)1. GDP-D-mannose + G00003 <=> GDP + G00004 (R05973, EC 2.4.1.132). Catalysed by alpha-1,3/alpha-1,6-mannosyltransferase: ALG2 (106842922).
(5) (GlcNAc)2 (Man)2 (PP-Dol)1 <=> (GlcNAc)2 (Man)3 (PP-Dol)1. GDP-D-mannose + G00004 <=> GDP + G00005 (R06238, EC 2.4.1.257). Catalysed by alpha-1,3/alpha-1,6-mannosyltransferase: ALG2.
(6) (GlcNAc)2 (Man)3 (PP-Dol)1 <=> (GlcNAc)2 (Man)4 (PP-Dol)1. G00005 + GDP-D-mannose <=> G10526 + GDP (R06127, EC 2.4.1.131). Catalysed by alpha-1,2-mannosyltransferase: ALG11 (106837702).
(7) (GlcNAc)2 (Man)4 (PP-Dol)1 <=> (GlcNAc)2 (Man)5 (PP-Dol)1. G10526 + GDP-D-mannose <=> G00006 + GDP (R06128, EC 2.4.1.131). Catalysed by alpha-1,2-mannosyltransferase: ALG11.
(8) (GlcNAc)2 (Man)5 (PP-Dol)1 <=> (GlcNAc)2 (Man)6 (PP-Dol)1. Dolichyl phosphate D-mannose + G00006 <=> Dolichyl phosphate + G10595 (R06258, EC 2.4.1.258). Catalysed by alpha-1,3-mannosyltransferase: ALG3 (106834523).
(9) (GlcNAc)2 (Man)6 (PP-Dol)1 <=> (GlcNAc)2 (Man)7 (PP-Dol)1. Dolichyl phosphate D-mannose + G10595 <=> Dolichyl phosphate + G10596 (R06259, EC 2.4.1.259). Catalysed by alpha-1,2-mannosyltransferase: ALG9 (106840207).
(10) (GlcNAc)2 (Man)7 (PP-Dol)1 <=> (GlcNAc)2 (Man)8 (PP-Dol)1. Dolichyl phosphate D-mannose + G10596 <=> Dolichyl phosphate + G10597 (R06260, EC 2.4.1.260). Catalysed by alpha-1,6-mannosyltransferase: ALG12 (106845994).
(11) (GlcNAc)2 (Man)8 (PP-Dol)1 <=> (GlcNAc)2 (Man)9 (PP-Dol)1. Dolichyl phosphate D-mannose + G10597 <=> Dolichyl phosphate + G00007 (R06261, EC 2.4.1.261). Catalysed by alpha-1,2-mannosyltransferase: ALG9.
(12) From the substrate of step 1: Dolichyl phosphate <=> Dolichyl beta-D-glucosyl phosphate. UDP-glucose + Dolichyl phosphate <=> UDP + Dolichyl beta-D-glucosyl phosphate (R01005, EC 2.4.1.117). Catalysed by dolichyl-phosphate beta-glucosyltransferase: ALG5 (106844938).
(13) Dolichyl beta-D-glucosyl phosphate + (GlcNAc)2 (Man)9 (PP-Dol)1 <=> (Glc)1 (GlcNAc)2 (Man)9 (PP-Dol)1. Dolichyl D-glucosyl phosphate + G00007 <=> Dolichyl phosphate + G10598 (R06262, EC 2.4.1.267). Catalysed by alpha-1,3-glucosyltransferase: ALG6 (106840154).
(14) (Glc)1 (GlcNAc)2 (Man)9 (PP-Dol)1 <=> (Glc)2 (GlcNAc)2 (Man)9 (PP-Dol)1. Dolichyl D-glucosyl phosphate + G10598 <=> Dolichyl phosphate + G10599 (R06263, EC 2.4.1.265). Catalysed by alpha-1,3-glucosyltransferase: ALG8 (106842888).
(15) (Glc)2 (GlcNAc)2 (Man)9 (PP-Dol)1 <=> (Glc)3 (GlcNAc)2 (Man)9 (PP-Dol)1. Dolichyl D-glucosyl phosphate + G10599 <=> Dolichyl phosphate + G00008 (R06264, EC 2.4.1.256). Catalysed by alpha-1,2-glucosyltransferase: 106833444.

[Reaction sequence 7]
(1) Acetyl-CoA + Oxaloacetate <=> Citrate. Citrate + CoA <=> Acetyl-CoA + H2O + Oxaloacetate (R00351, EC 2.3.3.1). Catalysed by citrate synthase: CS (106832956).
(2) Citrate <=> Isocitrate. Citrate <=> cis-Aconitate + H2O (R01325, EC 4.2.1.3). Catalysed by aconitate hydratase: ACO1 (106841475), ACO2 (106845929). Then: Isocitrate <=> cis-Aconitate + H2O (R01900, EC 4.2.1.3). Catalysed by aconitate hydratase: ACO1, ACO2. Alternatively: Citrate <=> Isocitrate (R01324, EC 4.2.1.3). Catalysed by aconitate hydratase: ACO1, ACO2.
(3) Isocitrate <=> 2-Oxoglutarate. Isocitrate + NADP+ <=> Oxalosuccinate + NADPH + H+ (R01899, EC 1.1.1.42). Catalysed by isocitrate dehydrogenase: IDH1 (106828170), IDH2 (106832034). Then: Oxalosuccinate <=> 2-Oxoglutarate + CO2 (R00268, EC 1.1.1.42). Catalysed by isocitrate dehydrogenase: IDH1, IDH2. Alternatively: Isocitrate + NADP+ <=> 2-Oxoglutarate + CO2 + NADPH + H+ (R00267, EC 1.1.1.42). Catalysed by isocitrate dehydrogenase: IDH1, IDH2. Alternatively: Isocitrate + NAD+ <=> 2-Oxoglutarate + CO2 + NADH + H+ (R00709, EC 1.1.1.41). Catalysed by isocitrate dehydrogenase (NAD+): IDH3B (106823126), IDH3G (106825620), 106831328, IDH3A (106840824).
(4) 2-Oxoglutarate + Enzyme N6-(lipoyl)lysine => [Dihydrolipoyllysine-residue succinyltransferase] S-succinyldihydrolipoyllysine. 2-Oxoglutarate + Thiamin diphosphate <=> 3-Carboxy-1-hydroxypropyl-ThPP + CO2 (R00621, EC 1.2.4.2). Catalysed by 2-oxoglutarate dehydrogenase E1 component: OGDH (106822906), OGDHL (106824269). Then: 3-Carboxy-1-hydroxypropyl-ThPP + Enzyme N6-(lipoyl)lysine <=> [Dihydrolipoyllysine-residue succinyltransferase] S-succinyldihydrolipoyllysine + Thiamin diphosphate (R03316, EC 1.2.4.2). Catalysed by 2-oxoglutarate dehydrogenase E1 component: OGDH, OGDHL. Alternatively: 2-Oxoglutarate + Enzyme N6-(lipoyl)lysine <=> [Dihydrolipoyllysine-residue succinyltransferase] S-succinyldihydrolipoyllysine + CO2 (R01700, EC 1.2.4.2). Catalysed by 2-oxoglutarate dehydrogenase E1 component: OGDH, OGDHL.
(5) [Dihydrolipoyllysine-residue succinyltransferase] S-succinyldihydrolipoyllysine => Succinyl-CoA + Enzyme N6-(dihydrolipoyl)lysine. Succinyl-CoA + Enzyme N6-(dihydrolipoyl)lysine <=> CoA + [Dihydrolipoyllysine-residue succinyltransferase] S-succinyldihydrolipoyllysine (R02570, EC 2.3.1.61). Catalysed by 2-oxoglutarate dehydrogenase E2 component (dihydrolipoamide succinyltransferase): DLST (106827707).
(6) Enzyme N6-(dihydrolipoyl)lysine <=> Enzyme N6-(lipoyl)lysine. Enzyme N6-(dihydrolipoyl)lysine + NAD+ <=> Enzyme N6-(lipoyl)lysine + NADH + H+ (R07618, EC 1.8.1.4). Catalysed by dihydrolipoyl dehydrogenase: DLD (106825194).
(7) Succinyl-CoA <=> Succinate. GTP + Succinate + CoA <=> GDP + Orthophosphate + Succinyl-CoA (R00432, EC 6.2.1.4). Catalysed by succinyl-CoA synthetase alpha subunit: SUCLG1 (106838615); succinyl-CoA synthetase beta subunit: SUCLG2 (106826210), SUCLA2 (106829677). Alternatively: ITP + Succinate + CoA <=> IDP + Orthophosphate + Succinyl-CoA (R00727, EC 6.2.1.4). Catalysed by succinyl-CoA synthetase alpha subunit: SUCLG1; succinyl-CoA synthetase beta subunit: SUCLG2, SUCLA2.
(8) Succinate <=> Fumarate. Quinone + Succinate <=> Hydroquinone + Fumarate (R02164, EC 1.3.5.1). Catalysed by succinate dehydrogenase (ubiquinone) flavoprotein subunit: SDHA (106835869); succinate dehydrogenase (ubiquinone) iron-sulfur subunit: SDHB (106827983); succinate dehydrogenase (ubiquinone) cytochrome b560 subunit: SDHC (106827584); succinate dehydrogenase (ubiquinone) membrane anchor subunit: SDHD (106840217).
(9) Fumarate <=> (S)-Malate. (S)-Malate <=> Fumarate + H2O (R01082, EC 4.2.1.2). Catalysed by fumarate hydratase, class II: FH (106842424).
(10) (S)-Malate <=> Oxaloacetate. (S)-Malate + NAD+ <=> Oxaloacetate + NADH + H+ (R00342, EC 1.1.1.37). Catalysed by malate dehydrogenase: MDH1 (106828371); malate dehydrogenase: MDH2 (106839275).

[Reaction sequence 8]
(1) beta-D-Glucose 6-phosphate <=> D-Glucono-1,5-lactone 6-phosphate. beta-D-Glucose 6-phosphate + NADP+ <=> D-Glucono-1,5-lactone 6-phosphate + NADPH + H+ (R02736, EC 1.1.1.363, 1.1.1.49). Catalysed by glucose-6-phosphate 1-dehydrogenase: G6PD (106826649); hexose-6-phosphate dehydrogenase: H6PD (106826224). Alternatively: beta-D-Glucose 6-phosphate + NAD+ <=> D-Glucono-1,5-lactone 6-phosphate + NADH + H+ (R10907, EC 1.1.1.363). Catalysed by glucose-6-phosphate 1-dehydrogenase: G6PD.
(2) D-Glucono-1,5-lactone 6-phosphate <=> 6-Phospho-D-gluconate. D-Glucono-1,5-lactone 6-phosphate + H2O <=> 6-Phospho-D-gluconate (R02035, EC 3.1.1.31). Catalysed by 6-phosphogluconolactonase: PGLS (106846886); hexose-6-phosphate dehydrogenase: H6PD.
(3) 6-Phospho-D-gluconate <=> D-Ribulose 5-phosphate. 6-Phospho-D-gluconate + NADP+ <=> D-Ribulose 5-phosphate + CO2 + NADPH + H+ (R01528, EC 1.1.1.44). Catalysed by 6-phosphogluconate dehydrogenase: PGD (106836687). Alternatively: 6-Phospho-D-gluconate + NAD+ <=> D-Ribulose 5-phosphate + CO2 + NADH + H+ (R10221, EC 1.1.1.343). Catalysed by 6-phosphogluconate dehydrogenase: PGD.
(4) D-Ribulose 5-phosphate <=> D-Xylulose 5-phosphate (R01529, EC 5.1.3.1). Catalysed by ribulose-phosphate 3-epimerase: RPE (106848056).
(5) From the product of step 3: D-Ribulose 5-phosphate <=> D-Ribose 5-phosphate. D-Ribose 5-phosphate <=> D-Ribulose 5-phosphate (R01056, EC 5.3.1.6). Catalysed by ribose 5-phosphate isomerase A: RPIA (106838570).
(6) D-Ribose 5-phosphate + D-Xylulose 5-phosphate <=> Sedoheptulose 7-phosphate + D-Glyceraldehyde 3-phosphate. Sedoheptulose 7-phosphate + D-Glyceraldehyde 3-phosphate <=> D-Ribose 5-phosphate + D-Xylulose 5-phosphate (R01641, EC 2.2.1.1). Catalysed by transketolase: TKT (106822998), TKTL1 (106825629), TKTL2 (106837744).
(7) Sedoheptulose 7-phosphate + D-Glyceraldehyde 3-phosphate <=> D-Erythrose 4-phosphate + D-Fructose 6-phosphate (R08575, EC 2.2.1.2). Catalysed by transaldolase: TALDO1 (106824968).
(8) D-Erythrose 4-phosphate + D-Xylulose 5-phosphate <=> D-Fructose 6-phosphate + D-Glyceraldehyde 3-phosphate. D-Fructose 6-phosphate + D-Glyceraldehyde 3-phosphate <=> D-Erythrose 4-phosphate + D-Xylulose 5-phosphate (R01067, EC 2.2.1.1). Catalysed by transketolase: TKT, TKTL1, TKTL2.
(9) D-Fructose 6-phosphate <=> alpha-D-Glucose 6-phosphate. alpha-D-Glucose 6-phosphate <=> D-Fructose 6-phosphate (R13199, EC 5.3.1.9). Catalysed by glucose-6-phosphate isomerase: GPI (106829195).
(10) alpha-D-Glucose 6-phosphate <=> beta-D-Glucose 6-phosphate (R02739, EC 5.3.1.9). Catalysed by glucose-6-phosphate isomerase: GPI.

[Reaction sequence 9]
(1) alpha-D-Glucose <=> alpha-D-Glucose 6-phosphate. ATP + alpha-D-Glucose <=> ADP + alpha-D-Glucose 6-phosphate (R01786, EC 2.7.1.1, 2.7.1.2). Catalysed by hexokinase: HK3 (106821924), HK2 (106835132), HKDC1 (106845014), HK1 (106845016); glucokinase: GCK (106822865). Alternatively: alpha-D-Glucose + ADP <=> alpha-D-Glucose 6-phosphate + AMP (R09085, EC 2.7.1.147). Catalysed by ADP-dependent glucokinase: ADPGK (106836645).
(2) alpha-D-Glucose 6-phosphate <=> D-Fructose 6-phosphate. Reaction R13199 (GPI), as in step 9 of reaction sequence 8.
(3) D-Fructose 6-phosphate <=> D-Fructose 1,6-bisphosphate. ATP + D-Fructose 6-phosphate <=> ADP + D-Fructose 1,6-bisphosphate (R00756, EC 2.7.1.11). Catalysed by 6-phosphofructokinase 1: PFKL (106824451), PFKM (106836834), PFKP (106840623).
(4) D-Fructose 1,6-bisphosphate <=> Glycerone phosphate + D-Glyceraldehyde 3-phosphate (R01068, EC 4.1.2.13). Catalysed by fructose-bisphosphate aldolase, class I: ALDOB (106831791), ALDOC (106844580), ALDOA (106845627).
(5) Glycerone phosphate <=> D-Glyceraldehyde 3-phosphate. D-Glyceraldehyde 3-phosphate <=> Glycerone phosphate (R01015, EC 5.3.1.1). Catalysed by triosephosphate isomerase (TIM): TPI1 (106847322).
(6) D-Glyceraldehyde 3-phosphate <=> 3-Phospho-D-glyceroyl phosphate. D-Glyceraldehyde 3-phosphate + Orthophosphate + NAD+ <=> 3-Phospho-D-glyceroyl phosphate + NADH + H+ (R01061, EC 1.2.1.12). Catalysed by glyceraldehyde 3-phosphate dehydrogenase (phosphorylating): 106827217, 106843424, GAPDH (106847293); glyceraldehyde-3-phosphate dehydrogenase (phosphorylating), spermatogenic: GAPDHS (106829238).
(7) 3-Phospho-D-glyceroyl phosphate <=> 3-Phospho-D-glycerate. ATP + 3-Phospho-D-glycerate <=> ADP + 3-Phospho-D-glyceroyl phosphate (R01512, EC 2.7.2.3). Catalysed by phosphoglycerate kinase: PGK2 (106827056), PGK1 (106846926).
(8) 3-Phospho-D-glycerate <=> 2-Phospho-D-glycerate. 2-Phospho-D-glycerate <=> 3-Phospho-D-glycerate (R01518, EC 5.4.2.11). Catalysed by 2,3-bisphosphoglycerate-dependent phosphoglycerate mutase: PGAM2 (106822918), PGAM1 (106844956); bisphosphoglycerate/phosphoglycerate mutase: BPGM (106830008).
(9) 2-Phospho-D-glycerate <=> Phosphoenolpyruvate. 2-Phospho-D-glycerate <=> Phosphoenolpyruvate + H2O (R00658, EC 4.2.1.11). Catalysed by enolase 1/2/3: ENO3 (106825685), ENO2 (106847317), ENO1 (106847599); enolase 4: ENO4 (106836381).
(10) Phosphoenolpyruvate <=> Pyruvate. ATP + Pyruvate <=> ADP + Phosphoenolpyruvate (R00200, EC 2.7.1.40). Catalysed by pyruvate kinase: PKM (106836637); pyruvate kinase isozymes R/L: PKLR (106828491).

[Reaction sequence 10]
(1) Dolichyl phosphate D-mannose + [Protein]-L-serine <=> (Man)1 (Ser/Thr)1. Dolichyl phosphate D-mannose + [Protein]-L-serine <=> Dolichyl phosphate + G13027 (R07620, EC 2.4.1.109). Catalysed by dolichyl-phosphate-mannose-protein mannosyltransferase: POMT2 (106830956), POMT1 (106845381).
(2) (Man)1 (Ser/Thr)1 <=> (GlcNAc)1 (Man)1 (Ser/Thr)1. UDP-N-acetyl-D-glucosamine + G13027 <=> UDP + G13087 (R11407, EC 2.4.1.312). Catalysed by protein O-mannose beta-1,4-N-acetylglucosaminyltransferase: POMGNT2 (106843158).
(3) (GlcNAc)1 (Man)1 (Ser/Thr)1 <=> O-mannose core M3. G13087 + UDP-N-acetyl-D-galactosamine <=> O-mannose core M3 + UDP (R12292, EC 2.4.1.313). Catalysed by beta-1,3-N-acetylgalactosaminyltransferase 2: B3GALNT2 (106834710).
(4) O-mannose core M3 <=> Phospho-core M3. O-mannose core M3 + ATP <=> Phospho-core M3 + ADP (R12293, EC 2.7.1.183). Catalysed by glycoprotein-mannosyl O6-kinase: POMK (106828970).
(5) New starting compound: CTP + D-Ribitol 5-phosphate <=> CDP-ribitol. CTP + D-Ribitol 5-phosphate <=> Diphosphate + CDP-ribitol (R02921, EC 2.7.7.40). Catalysed by D-ribitol-5-phosphate cytidylyltransferase: CRPPA (106824377).
(6) CDP-ribitol + Phospho-core M3 <=> (GalNAc)1 (GlcNAc)1 (Man)1 (Rib-ol)1 (P)2 (Ser/Thr)1. Phospho-core M3 + CDP-ribitol <=> G13093 + CMP (R12294, EC 2.7.8.-). Catalysed by fukutin: FKTN (106826904).
(7) (GalNAc)1 (GlcNAc)1 (Man)1 (Rib-ol)1 (P)2 (Ser/Thr)1 <=> (GalNAc)1 (GlcNAc)1 (Man)1 (Rib-ol)2 (P)3 (Ser/Thr)1. G13093 + CDP-ribitol <=> G13094 + CMP (R12295, EC 2.7.8.-). Catalysed by fukutin-related protein: FKRP (123281125).
(8) (GalNAc)1 (GlcNAc)1 (Man)1 (Rib-ol)2 (P)3 (Ser/Thr)1 <=> (GalNAc)1 (GlcNAc)1 (Man)1 (Rib-ol)2 (Xyl)1 (P)3 (Ser/Thr)1. UDP-D-xylose + G13094 <=> UDP + G13095 (R12244, EC 2.4.2.61). Catalysed by alpha-dystroglycan beta1,4-xylosyltransferase: RXYLT1 (106843751).
(9) (GalNAc)1 (GlcNAc)1 (Man)1 (Rib-ol)2 (Xyl)1 (P)3 (Ser/Thr)1 <=> (GalNAc)1 (GlcA)1 (GlcNAc)1 (Man)1 (Rib-ol)2 (Xyl)1 (P)3 (Ser/Thr)1. G13095 + UDP-D-glucuronate <=> G13096 + UDP (R12296, EC 2.4.1.-). Catalysed by beta-1,4-glucuronyltransferase 1: B4GAT1 (106833533).
(10) (GalNAc)1 (GlcA)1 (GlcNAc)1 (Man)1 (Rib-ol)2 (Xyl)1 (P)3 (Ser/Thr)1 <=> (GalNAc)1 (GlcA)1 (GlcNAc)1 (Man)1 (Rib-ol)2 (Xyl)2 (P)3 (Ser/Thr)1. G13096 + UDP-D-xylose <=> G13097 + UDP (R12297, EC 2.4.2.-). Catalysed by glycosyltransferase-like protein LARGE: LARGE1 (106825739), LARGE2 (106843987).
(11) (GalNAc)1 (GlcA)1 (GlcNAc)1 (Man)1 (Rib-ol)2 (Xyl)2 (P)3 (Ser/Thr)1 <=> (GalNAc)1 (GlcA)2 (GlcNAc)1 (Man)1 (Rib-ol)2 (Xyl)2 (P)3 (Ser/Thr)1. G13097 + UDP-D-glucuronate <=> G13098 + UDP (R12298, EC 2.4.1.-). Catalysed by glycosyltransferase-like protein LARGE: LARGE1, LARGE2.

[Reaction sequence 11 (genes listed for only part of it)]
(1) 5-Phospho-alpha-D-ribose 1-diphosphate + L-Glutamine <=> 5-Phosphoribosylamine. 5-Phosphoribosylamine + Diphosphate + L-Glutamate <=> L-Glutamine + 5-Phospho-alpha-D-ribose 1-diphosphate + H2O (R01072, EC 2.4.2.14). Catalysed by amidophosphoribosyltransferase: PPAT (106841678).
(2) 5-Phosphoribosylamine <=> 5'-Phosphoribosylglycinamide. ATP + 5-Phosphoribosylamine + Glycine <=> ADP + Orthophosphate + 5'-Phosphoribosylglycinamide (R04144, EC 6.3.4.13). Catalysed by phosphoribosylamine--glycine ligase / phosphoribosylglycinamide formyltransferase / phosphoribosylformylglycinamidine cyclo-ligase: GART (106832833).
(3) 5'-Phosphoribosylglycinamide <=> 5'-Phosphoribosyl-N-formylglycinamide. 10-Formyltetrahydrofolate + 5'-Phosphoribosylglycinamide <=> Tetrahydrofolate + 5'-Phosphoribosyl-N-formylglycinamide (R04325, EC 2.1.2.2). Catalysed by phosphoribosylamine--glycine ligase / phosphoribosylglycinamide formyltransferase / phosphoribosylformylglycinamidine cyclo-ligase: GART.
(4) 5'-Phosphoribosyl-N-formylglycinamide <=> 2-(Formamido)-N1-(5'-phosphoribosyl)acetamidine. ATP + 5'-Phosphoribosyl-N-formylglycinamide + L-Glutamine + H2O <=> ADP + Orthophosphate + 2-(Formamido)-N1-(5'-phosphoribosyl)acetamidine + L-Glutamate (R04463, EC 6.3.5.3). Catalysed by phosphoribosylformylglycinamidine synthase: PFAS (106844244).
(5) 2-(Formamido)-N1-(5'-phosphoribosyl)acetamidine <=> Aminoimidazole ribotide. ATP + 2-(Formamido)-N1-(5'-phosphoribosyl)acetamidine <=> ADP + Orthophosphate + Aminoimidazole ribotide (R04208, EC 6.3.3.1). Catalysed by phosphoribosylamine--glycine ligase / phosphoribosylglycinamide formyltransferase / phosphoribosylformylglycinamidine cyclo-ligase: GART.
(6) Aminoimidazole ribotide <=> 5-Carboxyamino-1-(5-phospho-D-ribosyl)imidazole. Reaction R07404. No gene is listed for this step.
(7) 5-Carboxyamino-1-(5-phospho-D-ribosyl)imidazole <=> 1-(5-Phospho-D-ribosyl)-5-amino-4-imidazolecarboxylate. Reaction R07405. No gene is listed for this step.
  Alternative to steps 6-7: Aminoimidazole ribotide <=> 1-(5-Phospho-D-ribosyl)-5-amino-4-imidazolecarboxylate. 1-(5-Phospho-D-ribosyl)-5-amino-4-imidazolecarboxylate <=> Aminoimidazole ribotide + CO2 (R04209, EC 4.1.1.21). Catalysed by phosphoribosylaminoimidazole carboxylase / phosphoribosylaminoimidazole-succinocarboxamide synthase: PAICS (106841680).
(8) 1-(5-Phospho-D-ribosyl)-5-amino-4-imidazolecarboxylate <=> 1-(5'-Phosphoribosyl)-5-amino-4-(N-succinocarboxamide)-imidazole. ATP + 1-(5-Phospho-D-ribosyl)-5-amino-4-imidazolecarboxylate + L-Aspartate <=> ADP + Orthophosphate + 1-(5'-Phosphoribosyl)-5-amino-4-(N-succinocarboxamide)-imidazole (R04591, EC 6.3.2.6). Catalysed by phosphoribosylaminoimidazole carboxylase / phosphoribosylaminoimidazole-succinocarboxamide synthase: PAICS.
(9) 1-(5'-Phosphoribosyl)-5-amino-4-(N-succinocarboxamide)-imidazole <=> 1-(5'-Phosphoribosyl)-5-amino-4-imidazolecarboxamide. 1-(5'-Phosphoribosyl)-5-amino-4-(N-succinocarboxamide)-imidazole <=> Fumarate + 1-(5'-Phosphoribosyl)-5-amino-4-imidazolecarboxamide (R04559, EC 4.3.2.2). Catalysed by adenylosuccinate lyase: ADSL (106842444).
(10) 1-(5'-Phosphoribosyl)-5-amino-4-imidazolecarboxamide <=> 1-(5'-Phosphoribosyl)-5-formamido-4-imidazolecarboxamide. 10-Formyltetrahydrofolate + 1-(5'-Phosphoribosyl)-5-amino-4-imidazolecarboxamide <=> Tetrahydrofolate + 1-(5'-Phosphoribosyl)-5-formamido-4-imidazolecarboxamide (R04560, EC 2.1.2.3). Catalysed by phosphoribosylaminoimidazolecarboxamide formyltransferase / IMP cyclohydrolase: ATIC (106832706).
(11) 1-(5'-Phosphoribosyl)-5-formamido-4-imidazolecarboxamide <=> IMP. IMP + H2O <=> 1-(5'-Phosphoribosyl)-5-formamido-4-imidazolecarboxamide (R01127, EC 3.5.4.10). Catalysed by phosphoribosylaminoimidazolecarboxamide formyltransferase / IMP cyclohydrolase: ATIC.

[Reaction sequence 12]
(1) L-Lysine <=> N6-(L-1,3-Dicarboxypropyl)-L-lysine. N6-(L-1,3-Dicarboxypropyl)-L-lysine + NADP+ + H2O <=> L-Lysine + 2-Oxoglutarate + NADPH + H+ (R00716, EC 1.5.1.8). Catalysed by alpha-aminoadipic semialdehyde synthase: AASS (106829857).
(2) N6-(L-1,3-Dicarboxypropyl)-L-lysine <=> L-2-Aminoadipate 6-semialdehyde. N6-(L-1,3-Dicarboxypropyl)-L-lysine + NAD+ + H2O <=> L-Glutamate + L-2-Aminoadipate 6-semialdehyde + NADH + H+ (R02313, EC 1.5.1.9). Catalysed by alpha-aminoadipic semialdehyde synthase: AASS.
(3) L-2-Aminoadipate 6-semialdehyde <=> L-2-Aminoadipate. L-2-Aminoadipate 6-semialdehyde + NAD+ + H2O <=> L-2-Aminoadipate + NADH + H+ (R03102, EC 1.2.1.31). Catalysed by aldehyde dehydrogenase family 7 member A1: ALDH7A1 (106842819). Alternatively: L-2-Aminoadipate 6-semialdehyde + NADP+ + H2O <=> L-2-Aminoadipate + NADPH + H+ (R03103, EC 1.2.1.31). Catalysed by aldehyde dehydrogenase family 7 member A1: ALDH7A1.
(4) L-2-Aminoadipate <=> 2-Oxoadipate. L-2-Aminoadipate + 2-Oxoglutarate <=> 2-Oxoadipate + L-Glutamate (R01939, EC 2.6.1.39). Catalysed by kynurenine/2-aminoadipate aminotransferase: AADAT (106843200).
(5) 2-Oxoadipate + Enzyme N6-(lipoyl)lysine => [Dihydrolipoyllysine-residue succinyltransferase] S-glutaryldihydrolipoyllysine. 2-Oxoadipate + Enzyme N6-(lipoyl)lysine <=> [Dihydrolipoyllysine-residue succinyltransferase] S-glutaryldihydrolipoyllysine + CO2 (R01940, EC 1.2.4.-). Catalysed by 2-oxoadipate dehydrogenase E1 component: DHTKD1 (106836524). Alternatively: 2-Oxoadipate + Thiamin diphosphate <=> 4-Carboxy-1-hydroxybutyryl-ThPP + CO2 (R13166, EC 1.2.4.-). Catalysed by 2-oxoadipate dehydrogenase E1 component: DHTKD1. Then: 4-Carboxy-1-hydroxybutyryl-ThPP + Enzyme N6-(lipoyl)lysine <=> [Dihydrolipoyllysine-residue succinyltransferase] S-glutaryldihydrolipoyllysine + Thiamin diphosphate (R13167, EC 1.2.4.-). Catalysed by 2-oxoadipate dehydrogenase E1 component: DHTKD1.
(6) [Dihydrolipoyllysine-residue succinyltransferase] S-glutaryldihydrolipoyllysine => Glutaryl-CoA. Glutaryl-CoA + Enzyme N6-(dihydrolipoyl)lysine <=> CoA + [Dihydrolipoyllysine-residue succinyltransferase] S-glutaryldihydrolipoyllysine (R02571, EC 2.3.1.61). Catalysed by 2-oxoglutarate dehydrogenase E2 component (dihydrolipoamide succinyltransferase): DLST.
  Alternative to steps 5-6: 2-Oxoadipate <=> Glutaryl-CoA. 2-Oxoadipate + CoA + NAD+ <=> Glutaryl-CoA + CO2 + NADH + H+ (R01933, EC 1.2.1.-). Catalysed by dihydrolipoyl dehydrogenase: DLD; 2-oxoglutarate dehydrogenase E2 component (dihydrolipoamide succinyltransferase): DLST; 2-oxoadipate dehydrogenase E1 component: DHTKD1.
(7) New starting compound: Enzyme N6-(dihydrolipoyl)lysine <=> Enzyme N6-(lipoyl)lysine. Reaction R07618 (DLD), as in step 6 of reaction sequence 7.
(8) From the product of step 6: Glutaryl-CoA <=> Crotonoyl-CoA. Glutaryl-CoA + Electron-transferring flavoprotein <=> Crotonoyl-CoA + Reduced electron-transferring flavoprotein + CO2 (R02488, EC 1.3.8.6). Catalysed by glutaryl-CoA dehydrogenase: GCDH (106844339).
(9) Crotonoyl-CoA <=> (S)-3-Hydroxybutanoyl-CoA. Reaction R03026 (ECHS1, EHHADH, HADHA), as in step 26 of reaction sequence 3.
(10) (S)-3-Hydroxybutanoyl-CoA <=> Acetoacetyl-CoA. Reaction R01975 (HADH, EHHADH), as in step 27 of reaction sequence 3.

[Reaction sequence 13]
(1) Pregnenolone <=> 17alpha-Hydroxypregnenolone. Pregnenolone + [Reduced NADPH---hemoprotein reductase] + Oxygen <=> 17alpha-Hydroxypregnenolone + [Oxidized NADPH---hemoprotein reductase] + H2O (R03783, EC 1.14.14.19). Catalysed by steroid 17alpha-monooxygenase / 17alpha-hydroxyprogesterone deacetylase: CYP17A1 (106838161).

The pathway described above: Metabolic pathways - Equus asinus (ass)
KEGG pathway eai01100
